Pathway: Steroid degradation - Streptomyces sp. SirexAA-E
KEGG pathway ssx00984
Organism: Streptomyces sp. SirexAA-E (Prokaryotes > Bacteria > Actinomycetota > Streptomyces)
Genes are placed on KEGG's reference pathway by orthology. The organism may not use every step.
Only part of this genome's gene assignments is listed here.
Class: Metabolism > Xenobiotics biodegradation and metabolism

[Reactions]
Cholesterol => Cholest-4-en-3-one. Cholesterol + Oxygen <=> Cholest-4-en-3-one + Hydrogen peroxide (R01459, EC 1.1.3.6). Catalysed by cholesterol oxidase: SACTE_4048.
(2E)-3-[(3aS,4S,5R,7aS)-5-Hydroxy-7a-methyl-1-oxooctahydro-1H-inden-4-yl]prop-2-enoyl-CoA => 3-[(3aS,4S,5R,7aS)-5-Hydroxy-7a-methyl-1-oxooctahydro-1H-inden-4-yl]-3-hydroxypropanoyl-CoA. (2E)-3-[(3aS,4S,5R,7aS)-5-Hydroxy-7a-methyl-1-oxooctahydro-1H-inden-4-yl]prop-2-enoyl-CoA + H2O <=> 3-[(3aS,4S,5R,7aS)-5-Hydroxy-7a-methyl-1-oxooctahydro-1H-inden-4-yl]-3-hydroxypropanoyl-CoA (R13477, EC 4.2.1.-). Catalysed by enoyl-CoA hydratase: SACTE_1140.
3-[(3aS,4S,5R,7aS)-5-Hydroxy-7a-methyl-1-oxooctahydro-1H-inden-4-yl]-3-oxopropanoyl-CoA => Acetyl-CoA + (3aS,4S,5R,7aS)-5-Hydroxy-7a-methyl-1-oxooctahydro-1H-indene-4-carboxyl-CoA. 3-[(3aS,4S,5R,7aS)-5-Hydroxy-7a-methyl-1-oxooctahydro-1H-inden-4-yl]-3-oxopropanoyl-CoA + CoA <=> (3aS,4S,5R,7aS)-5-Hydroxy-7a-methyl-1-oxooctahydro-1H-indene-4-carboxyl-CoA + Acetyl-CoA (R13479, EC 2.3.1.16). Catalysed by acetyl-CoA acyltransferase: SACTE_5255.
9-Carboxy-6-methyl-3,7-dioxononanoyl-CoA => Acetyl-CoA + 7-Carboxy-4-methyl-5-oxoheptanoyl-CoA. 9-Carboxy-6-methyl-3,7-dioxononanoyl-CoA + CoA <=> 7-Carboxy-4-methyl-5-oxoheptanoyl-CoA + Acetyl-CoA (R13483, EC 2.3.1.16). Catalysed by acetyl-CoA acyltransferase: SACTE_5255.
(25R)-3-Oxocholest-4-en-26-oyl-CoA <=> (25S)-3-Oxocholest-4-en-26-oyl-CoA (R13462, EC 5.1.99.4). Catalysed by alpha-methylacyl-CoA racemase: SACTE_5893.
3,24-Dioxocholest-4-en-26-oyl-CoA => Propanoyl-CoA + 3-Oxochol-4-en-24-oyl-CoA. 3,24-Dioxocholest-4-en-26-oyl-CoA + CoA <=> 3-Oxochol-4-en-24-oyl-CoA + Propanoyl-CoA (R13467, EC 2.3.1.16). Catalysed by acetyl-CoA acyltransferase: SACTE_5255.
3,22-Dioxochol-4-en-24-oyl-CoA => Acetyl-CoA + 3-Oxopregnene-20-carboxyl-CoA. 3,22-Dioxochol-4-en-24-oyl-CoA + CoA <=> 3-Oxopregnene-20-carboxyl-CoA + Acetyl-CoA (R13471, EC 2.3.1.16). Catalysed by acetyl-CoA acyltransferase: SACTE_5255.
